SRR9220595.asm1 (Gibbons-Lab/2021_microbiome_course_data): Selenoamino acid metabolism
Organism: an organism or community that the file does not name
4 reactions and 6 genes.
The model file names no subsystems; reactions are grouped by the subsystem or pathway that their identifiers have in BiGG, VMH, KEGG or MetaCyc, so a group may be only a fragment of its pathway.

1. Selenate adenylyltransferase (SELADT), EC 2.7.7.4
   ATP + H+ + Selenate => Adenylylselenate + Diphosphate  (cytosol)
   Genes: k141_221_103 or (k141_221_101 and k141_221_102)
   MetaNetX MNXR104310

2. Adenylyl-selenate kinase (ADSELK), EC 2.7.1.25
   Adenylylselenate + ATP => 3'-Phosphoadenylylselenate + ADP + H+  (cytosol)
   Genes: k141_221_103 or (k141_221_101 and k141_221_102)
   MetaNetX MNXR95491

3. O3-Acetyl-L-serine acetate-lyase (adding hydrogen sulfide), cytosol (ACSERL), EC 2.5.1.47
   O-Acetyl-L-serine + Selenide => Acetate + Selenocysteine  (cytosol)
   Genes: k141_352_11 or k141_352_18
   KEGG R03601; MetaNetX MNXR95414

4. Selenocysteine lyase (nadph) (SELCYSLY3)
   NADPH + Selenocysteine => L-Alanine + NADP+ + Selenide  (cytosol)
   Genes: k141_745_196
   MetaNetX MNXR104313